. (ModelSEED/MicrobiomeNotebooks): Galactose metabolism
Organism: Anaerotruncus colihominis DSM 17241
14 reactions and 15 genes.
The model file names no subsystems; reactions are grouped by the subsystem or pathway that their identifiers have in BiGG, VMH, KEGG or MetaCyc, so a group may be only a fragment of its pathway.

1. UTP:D-Tagatose 6-phosphate 1-phosphotransferase, EC 2.7.1.11
   UTP + D-Tagatose 6-phosphate -> UDP + H+ + D-Tagatose 1,6-biphosphate  (cytosol)
   Genes: NOEGFN_05335 or NOEGFN_08015

2. ATP:D-tagatose-6-phosphate 1-phosphotransferase, EC 2.7.1.11, 2.7.1.144, 2.7.1.56
   ATP + D-Tagatose 6-phosphate <-> ADP + H+ + D-Tagatose 1,6-biphosphate  (cytosol)
   Genes: NOEGFN_05335 or NOEGFN_08015 or NOEGFN_12775

3. ITP:D-Tagatose 6-phosphate 1-phosphotransferase, EC 2.7.1.11
   ITP + D-Tagatose 6-phosphate <-> H+ + IDP + D-Tagatose 1,6-biphosphate  (cytosol)
   Genes: NOEGFN_05335 or NOEGFN_08015

4. D-tagatose 1,6-bisphosphate D-glyceraldehyde-3-phosphate-lyase (glycerone-phosphate-forming), EC 4.1.2.40
   D-Tagatose 1,6-biphosphate <-> Glycerone-phosphate + Glyceraldehyde3-phosphate  (cytosol)
   Genes: NOEGFN_02665

5. CTP:D-Tagatose 6-phosphate 1-phosphotransferase, EC 2.7.1.11
   CTP + D-Tagatose 6-phosphate -> H+ + CDP + D-Tagatose 1,6-biphosphate  (cytosol)
   Genes: NOEGFN_05335 or NOEGFN_08015

6. D-Galactonate hydro-lyase, EC 4.2.1.6
   D-Galactonate -> H2O + 2-Dehydro-3-deoxy-D-galactonate  (cytosol)
   Genes: NOEGFN_03305

7. UDPglucose 4-epimerase, EC 5.1.3.2
   UDP-glucose <-> UDP-galactose  (cytosol)
   Genes: NOEGFN_01990 or NOEGFN_05755 or NOEGFN_05775

8. UDP-D-galactopyranose furanomutase, EC 5.4.99.9
   UDP-galactose <-> UDP-D-galacto-1,4-furanose  (cytosol)
   Genes: NOEGFN_02410 or NOEGFN_05780 or NOEGFN_10305

9. UDPglucose:alpha-D-galactose-1-phosphate uridylyltransferase, EC 2.7.7.12
   UDP-glucose + D-Galactose 1-phosphate <-> UDP-galactose + Glucose-1-phosphate  (cytosol)
   Genes: NOEGFN_13175

10. N-Acetyl-D-galactosamine 6-phosphate amidohydrolase, EC 3.5.1.25
   H2O + N-Acetyl-D-galactosamine 6-phosphate <-> Acetate + D-Galactosamine 6-phosphate  (cytosol)
   Genes: NOEGFN_00345

11. ATP:D-galactose 1-phosphotransferase, EC 2.7.1.6
   ATP + Galactose -> ADP + H+ + D-Galactose 1-phosphate  (cytosol)
   Genes: NOEGFN_13180

12. UTP:alpha-D-galactose-1-phosphate uridylyltransferase, EC 2.7.7.10
   UTP + D-Galactose 1-phosphate -> PPi + UDP-galactose  (cytosol)
   Genes: NOEGFN_13175

13. ATP:D-galactose 1-phosphotransferase, EC 2.7.1.6
   ATP + alpha-D-Galactose <-> ADP + H+ + D-Galactose 1-phosphate  (cytosol)
   Genes: NOEGFN_13180

14. D-galactose 1-epimerase
   Galactose <-> alpha-D-Galactose  (cytosol)
   Genes: NOEGFN_15605

Genes: NOEGFN_05335, NOEGFN_08015, NOEGFN_12775, NOEGFN_03305, NOEGFN_01990, NOEGFN_05755, NOEGFN_05775, NOEGFN_02665, NOEGFN_02410, NOEGFN_05780, NOEGFN_10305, NOEGFN_13175, NOEGFN_00345, NOEGFN_13180, NOEGFN_15605